One subsystem of AGORA 1.03 Streptococcus pneumoniae G54, a genome-scale metabolic model of Streptococcus pneumoniae G54: 11 reactions and 10 genes.

1. acyl-carrier protein synthase, EC 2.7.8.7
   apoprotein + CoA => acyl carrier protein + H+ + adenosine 3,5-bismonophosphate(4-)  (cytosol)
   Genes: g.1878.peg.408

2. Pantothenate Kinase, EC 2.7.1.33
   ATP + (R)-Pantothenate => D-4-Phosphopantothenate + ADP + H+  (cytosol)
   Genes: 512566.5.peg.811

3. Phosphopantothenate-Cysteine Ligase, EC 6.3.2, 6.3.2.5
   D-4-Phosphopantothenate + ATP + L-cysteine => N-((R)-4-Phosphopantothenoyl)-L-cysteine + AMP + H+ + Diphosphate  (cytosol)
   Genes: 512566.5.peg.1184

4. Phosphopantothenoylcysteine Decarboxylase, EC 4.1.1.36
   N-((R)-4-Phosphopantothenoyl)-L-cysteine + H+ => CO2 + Pantetheine 4-phosphate  (cytosol)
   Genes: 512566.5.peg.1185

5. Phosphopantetheine Adenylyltransferase (Ec 2.7.7.3)
   ATP + H+ + Pantetheine 4-phosphate => Dephospho-CoA + Diphosphate  (cytosol)
   Genes: 512566.5.peg.1941

6. Dephospho Coenzyme A Kinase, EC 2.7.1.24
   ATP + Dephospho-CoA => ADP + CoA + H+  (cytosol)
   Genes: 512566.5.peg.947

7. ATP:Pantothenate 4-Phosphotransferase
   ATP + pantetheine <=> ADP + H+ + Pantetheine 4-phosphate  (cytosol)
   Genes: g.1878.peg.2147

8. (R)-4-Phosphopantothenate:L-Cysteine Ligase Ec:6.3.2.5
   D-4-Phosphopantothenate + CTP + L-cysteine => N-((R)-4-Phosphopantothenoyl)-L-cysteine + CMP + H+ + Diphosphate  (cytosol)
   Genes: g.1878.peg.43

9. 2 dehydropantoate formaldehyde lyase 3 methyl 2 oxobutanoate forming
   2-Dehydropantoate <=> 3-methyl-2-oxobutanoate + formaldehyde  (cytosol)
   Genes: g.1878.peg.1944

10. 3-methyl-2-oxobutanoate hydroxymethyltransferase, EC 2.1.2.11
   3-methyl-2-oxobutanoate + H2O + 5,10-Methylenetetrahydrofolate => 2-Dehydropantoate + 5,6,7,8-Tetrahydrofolate  (cytosol)
   Genes: g.1878.peg.1944

11. 2 dehydropantoate 2 reductase
   2-Dehydropantoate + H+ + NADPH <=> NADP+ + (R)-Pantoate  (cytosol)
   Genes: g.1878.peg.1357

Genes: g.1878.peg.1944, g.1878.peg.408, 512566.5.peg.947, g.1878.peg.1357, 512566.5.peg.811, 512566.5.peg.1185, 512566.5.peg.1184, 512566.5.peg.1941, g.1878.peg.2147, g.1878.peg.43

Subsystem: CoA synthesis